Cardiolipin Biosynthesis CL(i-12:0/17:0/a-17:0/i-24:0) (SMP0302756)

Organism: Mus musculus
Category: Metabolite Pathway / Metabolic

Summary
Cardiolipin (CL) is an important component of the inner mitochondrial membrane where it constitutes about 20% of the total lipid composition. It is essential for the optimal function of numerous enzymes that are involved in mitochondrial energy metabolism (Wikipedia). Cardiolipin biosynthesis occurs mainly in the mitochondria, but there also exists an alternative synthesis route for CDP-diacylglycerol that takes place in the endoplasmic reticulum. This second route may supplement this pathway. All membrane-localized enzymes are coloured dark green in the image. First, dihydroxyacetone phosphate (or glycerone phosphate) from glycolysis is used by the cytosolic enzyme glycerol-3-phosphate dehydrogenase [NAD(+)] to synthesize sn-glycerol 3-phosphate. Second, the mitochondrial outer membrane enzyme glycerol-3-phosphate acyltransferase esterifies an acyl-group to the sn-1 position of sn-glycerol 3-phosphate to form 1-acyl-sn-glycerol 3-phosphate (lysophosphatidic acid or LPA). Third, the enzyme 1-acyl-sn-glycerol-3-phosphate acyltransferase converts LPA into phosphatidic acid (PA or 1,2-diacyl-sn-glycerol 3-phosphate) by esterifying an acyl-group to the sn-2 position of the glycerol backbone. PA is then transferred to the inner mitochondrial membrane to continue cardiolipin synthesis. Fourth, magnesium-dependent phosphatidate cytidylyltransferase catalyzes the conversion of PA into CDP-diacylglycerol. Fifth, CDP-diacylglycerol--glycerol-3-phosphate 3-phosphatidyltransferase synthesizes phosphatidylglycerophosphate (PGP). Sixth, phosphatidylglycerophosphatase and protein-tyrosine phosphatase dephosphorylates PGP to form phosphatidylglycerol (PG). Last, cardiolipin synthase catalyzes the synthesis of cardiolipin by transferring a phosphatidyl group from a second CDP-diacylglycerol to PG. It requires a divalent metal cation cofactor.

References
PMID 3027100, PMID 3755721, PMID 3015943, PMID 1721057, PMID 16682971, PMID 16141072